EMBL GEMs Chryseobacterium solincola DSM 22468: Transport
Organism: Chryseobacterium solincola DSM 22468
33 reactions and 19 genes.
The model file names no subsystems; reactions are grouped by the subsystem or pathway that their identifiers have in BiGG, VMH, KEGG or MetaCyc, so a group may be only a fragment of its pathway.

- L Arabinitol [extracellular space] <-> L Arabinitol [cytosol]. L arabinitol transport via passive diffusion, no gene assigned.
- Adenosine [extracellular space] + H+ [extracellular space] -> Adenosine [cytosol] + H+ [cytosol]. Adenosine transport in via proton symport, encoded by WP_039344218.1.
- L-Aspartate [extracellular space] + H+ [extracellular space] <-> L-Aspartate [cytosol] + H+ [cytosol]. L aspartate reversible transport via proton symport, encoded by WP_039342936.1.
- Calcium [cytosol] + H+ [extracellular space] <-> H+ [cytosol] + Calcium [extracellular space]. Calcium transport inout via proton antiporter, encoded by WP_039346220.1.
- ATP [cytosol] + Cadmium [cytosol] + H2O [cytosol] -> ADP [cytosol] + H+ [cytosol] + Phosphate [cytosol] + Cadmium [extracellular space]. Cadmium transport out via ABC system (EC 3.6.3.46), encoded by WP_039343369.1.
- ATP [cytosol] + Cu2+ [cytosol] + H2O [cytosol] -> ADP [cytosol] + H+ [cytosol] + Phosphate [cytosol] + Cu2+ [extracellular space]. Copper export via ATPase (EC 3.6.3.4), encoded by WP_039344439.1.
- Cytidine [extracellular space] + H+ [extracellular space] -> Cytidine [cytosol] + H+ [cytosol]. Cytidine transport in via proton symport, encoded by WP_039344218.1.
- Dodecanoate (n-C12:0) [periplasm] + H+ [periplasm] -> Dodecanoate (n-C12:0) [cytosol] + H+ [cytosol]. Dodecanoate transport via proton symport, encoded by WP_039340643.1.
- ATP [cytosol] + H2O [cytosol] + Fe2+ [extracellular space] -> ADP [cytosol] + Fe2+ [cytosol] + H+ [cytosol] + Phosphate [cytosol]. Iron (II) transport via ABC system, encoded by WP_039342324.1 or WP_039345906.1.
- Fumarate [extracellular space] + H+ [extracellular space] <-> Fumarate [cytosol] + H+ [cytosol]. Fumarate reversible transport via symport, encoded by WP_039342936.1.
- D-Galactose [extracellular space] + H+ [extracellular space] -> D-Galactose [cytosol] + H+ [cytosol]. D galactose transport in via proton symport, encoded by WP_039341198.1.
- Phosphoenolpyruvate [cytosol] + Galactitol [extracellular space] -> Galactitol 1-phosphate [cytosol] + Pyruvate [cytosol]. Galactitol transport via PEP:Pyr PTS, no gene assigned.
- L-Glutamate [extracellular space] + H+ [extracellular space] <-> L-Glutamate [cytosol] + H+ [cytosol]. L glutamate transport via proton symport  reversible, encoded by WP_039342936.1 or WP_039346435.1.
- L-Glutamate [extracellular space] + Sodium [extracellular space] -> L-Glutamate [cytosol] + Sodium [cytosol]. Na+/glutamate symport, encoded by WP_039342936.1.
- Glycine betaine [extracellular space] + H+ [extracellular space] <-> Glycine betaine [cytosol] + H+ [cytosol]. Glycine betaine transport via proton symport, reversible, no gene assigned.
- H+ [periplasm] + Hexadecanoate (n-C16:0) [periplasm] -> H+ [cytosol] + Hexadecanoate (n-C16:0) [cytosol]. Hexadecanoate transport via proton symport, encoded by WP_039343778.1.
- H+ [extracellular space] + Inosine [extracellular space] -> H+ [cytosol] + Inosine [cytosol]. Inosine transport in via proton symport, encoded by WP_039344218.1.
- Potassium [extracellular space] -> Potassium [cytosol]. Potassium transport via uniport (facilitated diffusion), encoded by WP_039344641.1.
- L-Leucine [periplasm] + Sodium [periplasm] <-> L-Leucine [cytosol] + Sodium [cytosol]. L-leucine transport in via sodium symport, no gene assigned.
- H+ [extracellular space] + L-Malate [extracellular space] <-> H+ [cytosol] + L-Malate [cytosol]. L malate reversible transport via proton symport, encoded by WP_039342936.1.
- H+ [extracellular space] + D-Mannose 1-phosphate [extracellular space] <-> H+ [cytosol] + D-Mannose 1-phosphate [cytosol]. MAN1P transport inout via proton symport, no gene assigned.
- Magnesium [extracellular space] -> Magnesium [cytosol]. Magnesium transport in/out via permease (no H+), encoded by WP_039343597.1 or WP_039344687.1.
- H+ [extracellular space] + Mn2+ [extracellular space] -> H+ [cytosol] + Mn2+ [cytosol]. Manganese transport in via proton symport, encoded by WP_039344261.1.
- Sodium [cytosol] + 2 H+ [extracellular space] -> 2 H+ [cytosol] + Sodium [extracellular space]. Sodium proton antiporter (H:NA is 2), encoded by WP_039345005.1.
- ATP [cytosol] + H2O [cytosol] + Nickel [extracellular space] -> ADP [cytosol] + H+ [cytosol] + Nickel [cytosol] + Phosphate [cytosol]. Nickel transport via ABC system (EC 3.6.3.24), no gene assigned.
- H+ [periplasm] + Octadecenoate (n-C18:1) [periplasm] -> H+ [cytosol] + Octadecenoate (n-C18:1) [cytosol]. Octadecenoate transport via proton symport, no gene assigned.
- H2O [cytosol] + Sodium [cytosol] + Diphosphate [cytosol] -> H+ [cytosol] + 2 Phosphate [cytosol] + Sodium [extracellular space]. Inorganic diphosphatase (sodium translocation), encoded by WP_039344689.1.
- H+ [extracellular space] + Sulfate [extracellular space] -> H+ [cytosol] + Sulfate [cytosol]. Sulfate transport in via proton symport, encoded by WP_039343076.1 or WP_039344184.1.
- ATP [cytosol] + H2O [cytosol] + Spermidine [extracellular space] -> ADP [cytosol] + H+ [cytosol] + Phosphate [cytosol] + Spermidine [cytosol]. Spermidine transport via ABC system (EC 3.6.3.31), no gene assigned.
- Sulfur [extracellular space] <-> Sulfur [cytosol]. Sulfur diffusion, spontaneous (no gene).
- H+ [extracellular space] + Thymidine [extracellular space] -> H+ [cytosol] + Thymidine [cytosol]. Thymidine transport in via proton symport, encoded by WP_039344218.1.
- H+ [extracellular space] + L-Threonine [extracellular space] <-> H+ [cytosol] + L-Threonine [cytosol]. L threonine reversible transport via proton symport, no gene assigned.
- Phosphoenolpyruvate [cytosol] + Trehalose [extracellular space] -> Pyruvate [cytosol] + Alpha,alpha'-Trehalose 6-phosphate [cytosol]. Trehalose transport via PEP:Pyr PTS (EC 2.7.1.69), no gene assigned.